Oxidative Phosphorylation in Aureimonas ureilytica DSM 18598 NBRC 106430
Subsystem of EMBL GEMs Aureimonas ureilytica DSM 18598 NBRC 106430, a genome-scale metabolic model of Aureimonas ureilytica DSM 18598 NBRC 106430. It holds 24 reactions and 33 genes.
The model file names no subsystems; reactions are grouped by the subsystem or pathway that their identifiers have in BiGG, VMH, KEGG or MetaCyc, so a group may be only a fragment of its pathway.

1. Cytochrome oxidase bd (ubiquinol-8: 2 protons)
   2 H+ [cytosol] + 0.5 O2 [cytosol] + Ubiquinol-8 [cytosol] -> H2O [cytosol] + Ubiquinone-8 [cytosol] + 2 H+ [extracellular space]
   Genes: WP_019998257.1 and WP_019998258.1

2. Cytochrome oxidase bd (ubiquinol-8: 2 protons) (periplasm)
   2 H+ [cytosol] + 0.5 O2 [cytosol] + Ubiquinol-8 [cytosol] -> H2O [cytosol] + Ubiquinone-8 [cytosol] + 2 H+ [periplasm]
   Genes: (WP_019995328.1 and WP_019995329.1) or (WP_019998257.1 and WP_019998258.1)

3. Cytochrome oxidase bo3 (ubiquinol-8: 2.5 protons)
   2.5 H+ [cytosol] + 0.5 O2 [cytosol] + Ubiquinol-8 [cytosol] -> H2O [cytosol] + Ubiquinone-8 [cytosol] + 2.5 H+ [extracellular space]
   Genes: WP_019997956.1 and WP_019997958.1 and WP_019997959.1 and WP_026358731.1

4. Cytochrome oxidase bo3 (ubiquinol-8: 4 protons) (periplasm)
   4 H+ [cytosol] + 0.5 O2 [cytosol] + Ubiquinol-8 [cytosol] -> H2O [cytosol] + Ubiquinone-8 [cytosol] + 4 H+ [periplasm]
   Genes: (WP_019994528.1 and WP_019997956.1 and WP_019997958.1 and WP_026358731.1) or (WP_019997956.1 and WP_019997958.1 and WP_019997959.1 and WP_026358731.1) or (WP_019997958.1 and WP_019997959.1 and WP_026358731.1 and WP_081630868.1)

5. Glycerol-3-phosphate dehydrogenase (ubiquinone-8)
   Glycerol 3-phosphate + Ubiquinone-8 -> Dihydroxyacetone phosphate + Ubiquinol-8  (cytosol)
   Genes: WP_026358417.1

6. Glucose dehydrogenase (ubiquinone-8 as acceptor)
   Ubiquinone-8 [cytosol] + D-Glucose [extracellular space] + H2O [extracellular space] -> Ubiquinol-8 [cytosol] + D-Gluconate [extracellular space] + H+ [extracellular space]
   Genes: WP_019998047.1

7. Glucose dehydrogenase (ubiquinone-8 as acceptor) (periplasm)
   Ubiquinone-8 [cytosol] + D-Glucose [periplasm] + H2O [periplasm] -> Ubiquinol-8 [cytosol] + D-Gluconate [periplasm] + H+ [periplasm]
   Genes: WP_019994770.1 or WP_019998047.1

8. D-lactate dehydrogenase
   D-Lactate + Ubiquinone-8 -> Pyruvate + Ubiquinol-8  (cytosol)
   Genes: WP_019997388.1

9. Pyruvate oxidase
   H2O + Pyruvate + Ubiquinone-8 -> Acetate + CO2 + Ubiquinol-8  (cytosol)
   Genes: WP_019997754.1

10. L-Lactate dehydrogenase (ubiquinone), EC 1.1.2.3
   L-Lactate + Ubiquinone-8 -> Pyruvate + Ubiquinol-8  (cytosol)
   Genes: WP_019997351.1 or (WP_019996026.1 and WP_019996027.1 and WP_019996028.1)

11. NADH dehydrogenase (ubiquinone-8 )
   H+ + NADH + Ubiquinone-8 -> NAD+ + Ubiquinol-8  (cytosol)
   Genes: WP_019996234.1

12. NADPH Quinone Reductase (Ubiquinone-8)
   H+ + NADPH + Ubiquinone-8 -> NADP+ + Ubiquinol-8  (cytosol)
   Genes: WP_019995153.1

13. NAD transhydrogenase, EC 1.6.1.3
   NAD+ + NADPH -> NADH + NADP+  (cytosol)
   Genes: WP_019994808.1 or (WP_019997471.1 and WP_019997472.1)

14. Nitrite Reductase (NADH), EC 1.7.1.4
   5 H+ + 3 NADH + Nitrite -> 2 H2O + 3 NAD+ + Ammonium  (cytosol)
   Genes: WP_019995054.1 and WP_019995055.1

15. QRr
   H+ + NADPH + Ubiquinone -> NADP+ + Ubiquinol  (cytosol)
   Genes: WP_040408817.1

16. NAD(P) transhydrogenase, EC 1.6.1.1
   NADH [cytosol] + NADP+ [cytosol] + 2 H+ [extracellular space] -> 2 H+ [cytosol] + NAD+ [cytosol] + NADPH [cytosol]
   Genes: WP_019997471.1 and WP_019997472.1

17. NAD(P) transhydrogenase (periplasm), EC 1.6.1.1
   NADH [cytosol] + NADP+ [cytosol] + 2 H+ [periplasm] -> 2 H+ [cytosol] + NAD+ [cytosol] + NADPH [cytosol]
   Genes: WP_019997471.1 and WP_019997472.1

18. Thioredoxin reductase (NADPH), EC 1.8.1.9
   H+ + NADPH + Oxidized thioredoxin -> NADP+ + Reduced thioredoxin  (cytosol)
   Genes: WP_019994415.1 or WP_019995828.1 or WP_026358725.1 or WP_026358872.1 or (WP_019994415.1 and WP_026358725.1) or (WP_019995984.1 and WP_026358725.1)

19. Cytochrome oxidase bd (menaquinol-8: 2 protons) (periplasm)
   2 H+ [cytosol] + Menaquinol 8 [cytosol] + 0.5 O2 [cytosol] -> H2O [cytosol] + Menaquinone 8 [cytosol] + 2 H+ [periplasm]
   Genes: WP_019998257.1 and WP_019998258.1

20. L-Lactate dehydrogenase (menaquinone), EC 1.1.2.3
   L-Lactate + Menaquinone 8 -> Menaquinol 8 + Pyruvate  (cytosol)
   Genes: WP_019997351.1 or (WP_019996026.1 and WP_019996027.1 and WP_019996028.1)

21. NADH dehydrogenase (menaquinone-8 & 0 protons)
   H+ + Menaquinone 8 + NADH -> Menaquinol 8 + NAD+  (cytosol)
   Genes: WP_019995382.1 or WP_019996234.1

22. NADPH Quinone Reductase (Menaquinone-8)
   H+ + Menaquinone 8 + NADPH -> Menaquinol 8 + NADP+  (cytosol)
   Genes: WP_019995382.1

23. Dimethyl sulfoxide reductase (Demethylmenaquinol 8)
   2-Demethylmenaquinol 8 [cytosol] + Dimethyl sulfoxide [extracellular space] -> 2-Demethylmenaquinone 8 [cytosol] + Dimethyl sulfide [extracellular space] + H2O [extracellular space]

24. NADH dehydrogenase (demethylmenaquinone-8 & 0 protons)
   2-Demethylmenaquinone 8 + H+ + NADH -> 2-Demethylmenaquinol 8 + NAD+  (cytosol)
   Genes: WP_019996234.1